AGORA 1.03 Lactobacillus animalis KCTC 3501: Valine, leucine, and isoleucine metabolism
Organism: Lactobacillus animalis KCTC 3501
10 reactions and 4 genes.

- 2-Oxoglutarate + L-isoleucine ⇌ 3-methyl-2-oxopentanoate + L-glutamate(1-) in the cytosol. Isoleucine Transaminase (EC 2.6.1.42), encoded by 930942.3.peg.1669.
- 3-methyl-2-oxopentanoate + Coenzyme A + Nicotinamide adenine dinucleotide → 2-methylbutanoyl-CoA(4-) + carbon dioxide + Nicotinamide adenine dinucleotide - reduced in the cytosol. 2-oxoisovalerate dehydrogenase (acylating; 3-methyl-2-oxopentanoate) (EC 1.2.1, 1.2.1.25), encoded by unknown gene.
- 2-Oxoglutarate + L-leucine ⇌ 4-methyl-2-oxopentanoate + L-glutamate(1-) in the cytosol. Leucine Transaminase (EC 2.6.1.42, 2.6.1.6, 2.6.1.67), encoded by 930942.3.peg.1669.
- 4-methyl-2-oxopentanoate + Coenzyme A + Nicotinamide adenine dinucleotide ⇌ carbon dioxide + Isovaleryl-CoA + Nicotinamide adenine dinucleotide - reduced in the cytosol. 2-oxoisovalerate dehydrogenase (acylating; 4-methyl-2-oxopentaoate) (EC 1.2.1, 1.2.1.25), encoded by unknown gene.
- 2-Oxoglutarate + L-valine ⇌ 3-methyl-2-oxobutanoate + L-glutamate(1-) in the cytosol. Valine Transaminase (EC 2.6.1.42, 2.6.1.6), encoded by 930942.3.peg.1669.
- 3-methyl-2-oxobutanoate + Coenzyme A + Nicotinamide adenine dinucleotide → carbon dioxide + isobutyryl-CoA(4-) + Nicotinamide adenine dinucleotide - reduced in the cytosol. 2-oxoisovalerate dehydrogenase (acylating; 3-methyl-2-oxobutanoate) (EC 1.2.1.25), no gene assigned.
- 2-Oxobutanoate + Hydroxy ethyl Thiamin diphosphate ⇌ (S)-2-Aceto-2-hydroxybutanoate + Thiamine diphosphate in the cytosol. (S)-2-Aceto-2-hydroxybutanoate pyruvate-lyase (carboxylating), encoded by 930942.3.peg.1819.
- proton + pyruvate + Thiamine diphosphate → carbon dioxide + Hydroxy ethyl Thiamin diphosphate in the cytosol. pyruvatethiamin diphosphate acetaldehydetransferase, encoded by 930942.3.peg.1819.
- (S)-2-Acetolactate + Thiamine diphosphate ⇌ Hydroxy ethyl Thiamin diphosphate + pyruvate in the cytosol. 2-Acetolactate pyruvate-lyase (carboxylating) (EC 2.2.1.6), encoded by 930942.3.peg.1819.
- S-Acetyldihydrolipoamide + Thiamine diphosphate → Hydroxy ethyl Thiamin diphosphate + lipoamide in the cytosol. Lipoamide synthase, encoded by (g.3735.peg.89) and (g.3735.peg.782).

Genes: 930942.3.peg.1819, 930942.3.peg.1669, g.3735.peg.89, g.3735.peg.782